1236608.7 (emmamglass/Bacterial_Pathogens_GENRE_Database): Propanoate metabolism
Organism: Moraxella catarrhalis BBH18
3 reactions and 3 genes.
The model file names no subsystems; reactions are grouped by the subsystem or pathway that their identifiers have in BiGG, VMH, KEGG or MetaCyc, so a group may be only a fragment of its pathway.
The model names genes by KEGG entries, such as mct:MCR_1480. These are probably homologs, not this organism's own genes.

1. PTAALT-RXN (rxn28107_c), EC 2.3.1.-, 2.3.1.222, 2.3.1.8
   Propionyl-CoA + Phosphate <=> CoA + Propionyl phosphate  (cytosol)
   Genes: mct:MCR_1480

2. ATP:propanoate phosphotransferase (rxn28091_c), EC 2.7.2.1, 2.7.2.15
   Propionate + ATP <=> ADP + Propionyl phosphate  (cytosol)
   Genes: mct:MCR_1481

3. 2-Methylisocitrate Dehydratase (rxn33789_c), EC 4.2.1.99
   cis-2-Methylaconitate + H2O <=> Methylisocitrate  (cytosol)
   Genes: mct:MCR_0394

Genes: mct:MCR_1480, mct:MCR_0394, mct:MCR_1481